Microbial metabolism in diverse environments - Corynebacterium diphtheriae VA01
KEGG pathway cdv01120
Organism: Corynebacterium diphtheriae VA01 (Prokaryotes > Bacteria > Actinomycetota > Corynebacterium)
Projected from a reference pathway through KEGG orthologs, so not all of it need apply to this organism.
Only part of this genome's gene assignments is listed here.
Class: Pathway map

Pentose phosphate pathway (Pentose phosphate cycle) (module M00004, complete in this genome):
Step 1: beta-D-Glucose 6-phosphate <=> D-Glucono-1,5-lactone 6-phosphate. beta-D-Glucose 6-phosphate + NADP+ <=> D-Glucono-1,5-lactone 6-phosphate + NADPH + H+ (R02736, EC 1.1.1.363, 1.1.1.49). Catalysed by glucose-6-phosphate 1-dehydrogenase: zwf (CDVA01_1173). Alternatively: beta-D-Glucose 6-phosphate + NAD+ <=> D-Glucono-1,5-lactone 6-phosphate + NADH + H+ (R10907, EC 1.1.1.363). Catalysed by glucose-6-phosphate 1-dehydrogenase: zwf.
Step 2: D-Glucono-1,5-lactone 6-phosphate <=> 6-Phospho-D-gluconate. D-Glucono-1,5-lactone 6-phosphate + H2O <=> 6-Phospho-D-gluconate (R02035, EC 3.1.1.31). Catalysed by 6-phosphogluconolactonase: pgl (CDVA01_1175).
Step 3: 6-Phospho-D-gluconate <=> D-Ribulose 5-phosphate. 6-Phospho-D-gluconate + NADP+ <=> D-Ribulose 5-phosphate + CO2 + NADPH + H+ (R01528, EC 1.1.1.44). Catalysed by 6-phosphogluconate dehydrogenase: gnd (CDVA01_1083). Alternatively: 6-Phospho-D-gluconate + NAD+ <=> D-Ribulose 5-phosphate + CO2 + NADH + H+ (R10221, EC 1.1.1.343). Catalysed by 6-phosphogluconate dehydrogenase: gnd.
Step 4: D-Ribulose 5-phosphate <=> D-Xylulose 5-phosphate (R01529, EC 5.1.3.1). Catalysed by ribulose-phosphate 3-epimerase: rpe (CDVA01_1189).
Step 5: From the product of step 3: D-Ribulose 5-phosphate <=> D-Ribose 5-phosphate. D-Ribose 5-phosphate <=> D-Ribulose 5-phosphate (R01056, EC 5.3.1.6). Catalysed by ribose 5-phosphate isomerase B: rpi (CDVA01_1668).
Step 6: D-Ribose 5-phosphate + D-Xylulose 5-phosphate <=> Sedoheptulose 7-phosphate + D-Glyceraldehyde 3-phosphate. Sedoheptulose 7-phosphate + D-Glyceraldehyde 3-phosphate <=> D-Ribose 5-phosphate + D-Xylulose 5-phosphate (R01641, EC 2.2.1.1). Catalysed by transketolase: tkt (CDVA01_1171).
Step 7: Sedoheptulose 7-phosphate + D-Glyceraldehyde 3-phosphate <=> D-Erythrose 4-phosphate + D-Fructose 6-phosphate (R08575, EC 2.2.1.2). Catalysed by transaldolase: tal (CDVA01_1172).
Step 8: D-Erythrose 4-phosphate + D-Xylulose 5-phosphate <=> D-Fructose 6-phosphate + D-Glyceraldehyde 3-phosphate. D-Fructose 6-phosphate + D-Glyceraldehyde 3-phosphate <=> D-Erythrose 4-phosphate + D-Xylulose 5-phosphate (R01067, EC 2.2.1.1). Catalysed by transketolase: tkt.
Step 9: D-Fructose 6-phosphate <=> alpha-D-Glucose 6-phosphate. alpha-D-Glucose 6-phosphate <=> D-Fructose 6-phosphate (R13199, EC 5.3.1.9). Catalysed by glucose-6-phosphate isomerase: pgi (CDVA01_0712).
Step 10: alpha-D-Glucose 6-phosphate <=> beta-D-Glucose 6-phosphate (R02739, EC 5.1.3.15, 5.3.1.9). Catalysed by glucose-6-phosphate 1-epimerase: CDVA01_2160; glucose-6-phosphate isomerase: pgi.

Phosphate acetyltransferase-acetate kinase pathway, acetyl-CoA => acetate (module M00579, complete in this genome):
Step 1: Acetyl-CoA <=> Acetyl phosphate. Acetyl-CoA + Orthophosphate <=> CoA + Acetyl phosphate (R00230, EC 2.3.1.8). Catalysed by phosphate acetyltransferase: pta (CDVA01_1884).
Step 2: Acetyl phosphate <=> Acetate. ATP + Acetate <=> ADP + Acetyl phosphate (R00315, EC 2.7.2.1). Catalysed by acetate kinase: ackA (CDVA01_1883).

CAM (Crassulacean acid metabolism), dark (module M00168, complete in this genome):
Step 1: Phosphoenolpyruvate + CO2 <=> Oxaloacetate. Orthophosphate + Oxaloacetate <=> H2O + Phosphoenolpyruvate + CO2 (R00345, EC 4.1.1.31). Catalysed by phosphoenolpyruvate carboxylase: ppc (CDVA01_0995).
Step 2: Oxaloacetate <=> (S)-Malate. (S)-Malate + NAD+ <=> Oxaloacetate + NADH + H+ (R00342, EC 1.1.1.37). Catalysed by malate dehydrogenase: mdh (CDVA01_1659).

Reductive pentose phosphate cycle (Calvin cycle) (module M00165, partly present):
Step 1: CO2 + D-Ribulose 1,5-bisphosphate <=> 3-Phospho-D-glycerate. Reaction R00024.
Step 2: 3-Phospho-D-glycerate <=> 3-Phospho-D-glyceroyl phosphate. ATP + 3-Phospho-D-glycerate <=> ADP + 3-Phospho-D-glyceroyl phosphate (R01512, EC 2.7.2.3). Catalysed by phosphoglycerate kinase: pgk (CDVA01_1178).
Step 3: 3-Phospho-D-glyceroyl phosphate <=> D-Glyceraldehyde 3-phosphate. D-Glyceraldehyde 3-phosphate + Orthophosphate + NAD+ <=> 3-Phospho-D-glyceroyl phosphate + NADH + H+ (R01061, EC 1.2.1.12). Catalysed by glyceraldehyde 3-phosphate dehydrogenase (phosphorylating): gapB (CDVA01_0768), gapA (CDVA01_1179).
Step 4: D-Glyceraldehyde 3-phosphate <=> Glycerone phosphate (R01015, EC 5.3.1.1). Catalysed by triosephosphate isomerase (TIM): tpi (CDVA01_1177).
Step 5: D-Glyceraldehyde 3-phosphate + Glycerone phosphate <=> D-Fructose 1,6-bisphosphate. D-Fructose 1,6-bisphosphate <=> Glycerone phosphate + D-Glyceraldehyde 3-phosphate (R01068, EC 4.1.2.13). Catalysed by fructose-bisphosphate aldolase, class II: fda (CDVA01_1913).
Step 6: D-Fructose 1,6-bisphosphate <=> D-Fructose 6-phosphate. D-Fructose 1,6-bisphosphate + H2O <=> D-Fructose 6-phosphate + Orthophosphate (R00762, EC 3.1.3.11). Catalysed by fructose-1,6-bisphosphatase II: fbp (CDVA01_0812).
Step 7: D-Fructose 6-phosphate + D-Glyceraldehyde 3-phosphate <=> D-Erythrose 4-phosphate + D-Xylulose 5-phosphate. Reaction R01067 (tkt), as in step 8 of module M00004.
Step 8: D-Erythrose 4-phosphate + Glycerone phosphate <=> Sedoheptulose 1,7-bisphosphate. Sedoheptulose 1,7-bisphosphate <=> Glycerone phosphate + D-Erythrose 4-phosphate (R01829, EC 4.1.2.13). Catalysed by fructose-bisphosphate aldolase, class II: fda.
Step 9: From the product of step 7: D-Erythrose 4-phosphate + D-Fructose 6-phosphate <=> Sedoheptulose 7-phosphate + D-Glyceraldehyde 3-phosphate. Reaction R08575 (tal), as in step 7 of module M00004.
Step 10: From the product of step 8: Sedoheptulose 1,7-bisphosphate <=> Sedoheptulose 7-phosphate. Reaction R01845.
Step 11: Sedoheptulose 7-phosphate + D-Glyceraldehyde 3-phosphate <=> D-Ribose 5-phosphate + D-Xylulose 5-phosphate. Reaction R01641 (tkt), as in step 6 of module M00004.
Step 12: D-Ribose 5-phosphate <=> D-Ribulose 5-phosphate. Reaction R01056 (rpi), as in step 5 of module M00004.
Step 13: From the product of step 11: D-Xylulose 5-phosphate <=> D-Ribulose 5-phosphate. Reaction R01529 (rpe), as in step 4 of module M00004.
Step 14: D-Ribulose 5-phosphate <=> D-Ribulose 1,5-bisphosphate. Reaction R01523.

Reductive citrate cycle (Arnon-Buchanan cycle) (module M00173, partly present):
Step 1: Acetyl-CoA <=> Pyruvate. Reaction R01196 or R10866.
Step 2: Pyruvate <=> Phosphoenolpyruvate. Reaction R00199 or R00206.
Step 3: Phosphoenolpyruvate <=> Oxaloacetate. Reaction R00345 (ppc), as in step 1 of module M00168.
Alternative to steps 2-3: Pyruvate <=> Oxaloacetate. ATP + Pyruvate + HCO3- <=> ADP + Orthophosphate + Oxaloacetate (R00344, EC 6.4.1.1). Catalysed by pyruvate carboxylase: pyc (CDVA01_0534).
Step 4: Oxaloacetate <=> (S)-Malate. Reaction R00342 (mdh), as in step 2 of module M00168.
Step 5: (S)-Malate <=> Fumarate. (S)-Malate <=> Fumarate + H2O (R01082, EC 4.2.1.2). Catalysed by fumarate hydratase, class II: fum (CDVA01_0811).
Step 6: Fumarate <=> Succinate. Quinone + Succinate <=> Hydroquinone + Fumarate (R02164, EC 1.3.5.1). Catalysed by succinate dehydrogenase flavoprotein subunit: sdhA (CDVA01_0263); succinate dehydrogenase iron-sulfur subunit: sdhC (CDVA01_0264); succinate dehydrogenase cytochrome b subunit: sdhB (CDVA01_0262).
Step 7: Succinate <=> Succinyl-CoA. Reaction R00405.
Step 8: Succinyl-CoA <=> 2-Oxoglutarate. Reaction R01197.
Step 9: 2-Oxoglutarate <=> Isocitrate. Isocitrate + NADP+ <=> 2-Oxoglutarate + CO2 + NADPH + H+ (R00267, EC 1.1.1.42). Catalysed by isocitrate dehydrogenase: icd (CDVA01_0519).
Step 10: Isocitrate <=> cis-Aconitate. Isocitrate <=> cis-Aconitate + H2O (R01900, EC 4.2.1.3). Catalysed by aconitate hydratase: acn (CDVA01_1153).
Step 11: cis-Aconitate <=> Citrate. Citrate <=> cis-Aconitate + H2O (R01325, EC 4.2.1.3). Catalysed by aconitate hydratase: acn.
Step 12: Citrate <=> (3S)-Citryl-CoA. Reaction R01322.
Step 13: (3S)-Citryl-CoA <=> Oxaloacetate + Acetyl-CoA. Reaction R00354.

Methylcitrate cycle (module M00982, partly present):
Step 1: Oxaloacetate + Propanoyl-CoA <=> 2-Methylcitrate. Reaction R00931.
Step 2: 2-Methylcitrate <=> 2-Methyl-trans-aconitate. Reaction R11263.
Step 3: 2-Methyl-trans-aconitate <=> (Z)-But-2-ene-1,2,3-tricarboxylate. Reaction R11264.
Step 4: (Z)-But-2-ene-1,2,3-tricarboxylate <=> (2S,3R)-3-Hydroxybutane-1,2,3-tricarboxylate. (2S,3R)-3-Hydroxybutane-1,2,3-tricarboxylate <=> (Z)-But-2-ene-1,2,3-tricarboxylate + H2O (R04425, EC 4.2.1.99). Catalysed by aconitate hydratase A / 2-methylisocitrate dehydratase: acn.
Step 5: (2S,3R)-3-Hydroxybutane-1,2,3-tricarboxylate <=> Succinate. Reaction R00409.
Step 6: Succinate <=> Fumarate. Reaction R02164 (sdhA, sdhC, sdhB), as in step 6 of module M00173.
Step 7: Fumarate <=> (S)-Malate. Reaction R01082 (fum), as in step 5 of module M00173.
Step 8: (S)-Malate <=> Oxaloacetate. Reaction R00342 (mdh), as in step 2 of module M00168. Alternatively: (S)-Malate + Quinone <=> Oxaloacetate + Hydroquinone (R00361, EC 1.1.5.4). Catalysed by malate dehydrogenase (quinone): mqo (CDVA01_1375).

Denitrification, nitrate => nitrogen (module M00529, partly present):
Step 1: Nitrate <=> Nitrite. Nitrite + Acceptor + H2O <=> Nitrate + Reduced acceptor (R00798, EC 1.7.99.-). Catalysed by nitrate reductase / nitrite oxidoreductase, alpha subunit: narG (CDVA01_0390); nitrate reductase / nitrite oxidoreductase, beta subunit: narH (CDVA01_0389); nitrate reductase gamma subunit: narI (CDVA01_0387).
Step 2: Nitrite <=> Nitric oxide. Nitric oxide + H2O + Ferricytochrome c <=> Nitrite + Ferrocytochrome c + H+ (R00783, EC 1.7.2.1). Catalysed by nitrite reductase (NO-forming): CDVA01_1723. Alternatively: Nitric oxide + H2O + Oxidized azurin <=> Nitrite + Reduced azurin + H+ (R00785, EC 1.7.2.1). Catalysed by nitrite reductase (NO-forming): CDVA01_1723.
Step 3: Nitric oxide <=> Nitrous oxide. 2 Nitric oxide + 2 Ferrocytochrome c + 2 H+ <=> Nitrous oxide + 2 Ferricytochrome c + H2O (R00294, EC 1.7.2.5). Catalysed by nitric oxide reductase subunit B: CDVA01_2055.
Step 4: Nitrous oxide <=> Nitrogen. Reaction R02804.

Further reactions:
Acetyl-CoA <=> Malonyl-CoA. ATP + Acetyl-CoA + HCO3- <=> ADP + Orthophosphate + Malonyl-CoA (R00742, EC 6.4.1.2). Catalysed by acetyl-CoA/propionyl-CoA/long-chain acyl-CoA carboxylase, biotin carboxylase, biotin carboxyl carrier protein: accBC (CDVA01_0537).
Propenoyl-CoA <=> Propanoyl-CoA. Propanoyl-CoA + NADP+ <=> Propenoyl-CoA + NADPH + H+ (R00919, EC 1.3.1.-). Catalysed by acrylyl-CoA reductase (NADPH): CDVA01_1681.
Propanoyl-CoA <=> (S)-Methylmalonyl-CoA. ATP + Propanoyl-CoA + HCO3- <=> ADP + Orthophosphate + (S)-Methylmalonyl-CoA (R01859, EC 6.4.1.3). Catalysed by acetyl-CoA/propionyl-CoA/long-chain acyl-CoA carboxylase, biotin carboxylase, biotin carboxyl carrier protein: accBC; propionyl-CoA/long-chain acyl-CoA carboxylase carboxyl transferase subunit: accD1 (CDVA01_0545), pccB1 (CDVA01_0547); acyl-CoA carboxylase epsilon subunit: CDVA01_0544.
(S)-Methylmalonyl-CoA <=> (R)-Methylmalonyl-CoA. (R)-Methylmalonyl-CoA <=> (S)-Methylmalonyl-CoA (R02765, EC 5.1.99.1). Catalysed by methylmalonyl-CoA/ethylmalonyl-CoA epimerase: CDVA01_0927.
(R)-Methylmalonyl-CoA <=> Succinyl-CoA (R00833, EC 5.4.99.2). Catalysed by methylmalonyl-CoA mutase: sbm (CDVA01_1143), CDVA01_1144.
(2S)-Ethylmalonyl-CoA <=> (2R)-Ethylmalonyl-CoA (R09979, EC 5.1.99.1). Catalysed by methylmalonyl-CoA/ethylmalonyl-CoA epimerase: CDVA01_0927.
Oxaloacetate + Acetyl-CoA <=> Citrate. Citrate + CoA <=> Acetyl-CoA + H2O + Oxaloacetate (R00351, EC 2.3.3.1). Catalysed by citrate synthase: gltA (CDVA01_0671).
Isocitrate <=> Oxalosuccinate. Isocitrate + NADP+ <=> Oxalosuccinate + NADPH + H+ (R01899, EC 1.1.1.42). Catalysed by isocitrate dehydrogenase: icd.
Oxalosuccinate <=> 2-Oxoglutarate. Oxalosuccinate <=> 2-Oxoglutarate + CO2 (R00268, EC 1.1.1.42). Catalysed by isocitrate dehydrogenase: icd.
2-Oxoglutarate <=> L-Glutamate. L-Glutamate + NADP+ + H2O <=> 2-Oxoglutarate + Ammonia + NADPH + H+ (R00248, EC 1.4.1.4). Catalysed by glutamate dehydrogenase (NADP+): gdh (CDVA01_1422).
5-Oxopentanoate <=> Glutarate. 5-Oxopentanoate + NAD+ + H2O <=> Glutarate + NADH + H+ (R02401, EC 1.2.1.20). Catalysed by succinate-semialdehyde dehydrogenase / glutarate-semialdehyde dehydrogenase: CDVA01_0713, CDVA01_2151.
Glycine <=> L-Serine. 5,10-Methylenetetrahydrofolate + Glycine + H2O <=> Tetrahydrofolate + L-Serine (R00945, EC 2.1.2.1). Catalysed by glycine hydroxymethyltransferase: glyA (CDVA01_0805).
D-Glycerate <=> 2-Phospho-D-glycerate. D-Glycerate + ATP <=> 2-Phospho-D-glycerate + ADP (R08572, EC 2.7.1.165). Catalysed by glycerate 2-kinase: CDVA01_1423.
2-Phospho-D-glycerate <=> Phosphoenolpyruvate. 2-Phospho-D-glycerate <=> Phosphoenolpyruvate + H2O (R00658, EC 4.2.1.11). Catalysed by enolase 1/2/3: eno (CDVA01_0791).
Formate + Tetrahydrofolate <=> 10-Formyltetrahydrofolate. Tetrahydrofolate + Formate + ATP <=> ADP + Orthophosphate + 10-Formyltetrahydrofolate (R00943, EC 6.3.4.3). Catalysed by formate--tetrahydrofolate ligase: fhs (CDVA01_1123).
10-Formyltetrahydrofolate <=> 5,10-Methenyltetrahydrofolate. 5,10-Methenyltetrahydrofolate + H2O <=> 10-Formyltetrahydrofolate + H+ (R01655, EC 3.5.4.9). Catalysed by methylenetetrahydrofolate dehydrogenase (NADP+) / methenyltetrahydrofolate cyclohydrolase: folD (CDVA01_0508).
5,10-Methenyltetrahydrofolate <=> 5,10-Methylenetetrahydrofolate. 5,10-Methylenetetrahydrofolate + NADP+ <=> 5,10-Methenyltetrahydrofolate + NADPH (R01220, EC 1.5.1.5). Catalysed by methylenetetrahydrofolate dehydrogenase (NADP+) / methenyltetrahydrofolate cyclohydrolase: folD.
5,10-Methylenetetrahydrofolate <=> 5-Methyltetrahydrofolate. 5-Methyltetrahydrofolate + NAD+ <=> 5,10-Methylenetetrahydrofolate + NADH + H+ (R07168, EC 1.5.1.54). Catalysed by methylenetetrahydrofolate reductase (NADH): metF (CDVA01_1484).
(2R)-3-Sulfolactate <=> 3-Sulfopyruvate. (2R)-3-Sulfolactate + NAD+ <=> 3-Sulfopyruvate + NADH + H+ (R07136, EC 1.1.1.37). Catalysed by malate dehydrogenase: mdh.
L-Aspartate <=> 4-Phospho-L-aspartate. ATP + L-Aspartate <=> ADP + 4-Phospho-L-aspartate (R00480, EC 2.7.2.4). Catalysed by aspartate kinase: lysC (CDVA01_0176).
4-Phospho-L-aspartate <=> L-Aspartate 4-semialdehyde. L-Aspartate 4-semialdehyde + Orthophosphate + NADP+ <=> 4-Phospho-L-aspartate + NADPH + H+ (R02291, EC 1.2.1.11). Catalysed by aspartate-semialdehyde dehydrogenase: CDVA01_0179.
Ascorbate <=> L-Ascorbate 6-phosphate. Protein N(pi)-phospho-L-histidine + Ascorbate <=> Protein histidine + L-Ascorbate 6-phosphate (R07671, EC 2.7.1.194). Catalysed by ascorbate PTS system EIIA or EIIAB component: CDVA01_2152; ascorbate PTS system EIIC component: ulaA (CDVA01_2153).
D-Fructose 6-phosphate <=> D-Fructose 1,6-bisphosphate. ATP + D-Fructose 6-phosphate <=> ADP + D-Fructose 1,6-bisphosphate (R00756, EC 2.7.1.11). Catalysed by ATP-dependent phosphofructokinase / diphosphate-dependent phosphofructokinase: pfkA (CDVA01_0961).
Nitrate <=> Nitrite. Nitrate + Hydroquinone <=> Nitrite + Quinone + H2O (R09497, EC 1.7.5.1). Catalysed by nitrate reductase / nitrite oxidoreductase, alpha subunit: narG; nitrate reductase / nitrite oxidoreductase, beta subunit: narH; nitrate reductase gamma subunit: narI.
Acetaldehyde <=> Acetate. Acetaldehyde + NADP+ + H2O <=> Acetate + NADPH + H+ (R00711, EC 1.2.1.-). Catalysed by aldehyde dehydrogenase: aldA (CDVA01_1935).
Glycolate <=> Glyoxylate. Glycolate + Oxygen <=> Glyoxylate + Hydrogen peroxide (R00475, EC 1.1.3.15). Catalysed by glycolate dehydrogenase iron-sulfur subunit: CDVA01_1089.
Glycolate <=> Glyoxylate. Glycolate + Acceptor <=> Glyoxylate + Reduced acceptor (R00476, EC 1.1.99.14). Catalysed by glycolate dehydrogenase iron-sulfur subunit: CDVA01_1089.
Succinate <=> Succinyl-CoA. Succinyl-CoA + Acetate <=> Acetyl-CoA + Succinate (R10343, EC 2.8.3.18). Catalysed by succinyl-CoA:acetate CoA-transferase: cat1 (CDVA01_1749).
Pyruvate <=> Phosphoenolpyruvate. ATP + Pyruvate <=> ADP + Phosphoenolpyruvate (R00200, EC 2.7.1.40). Catalysed by pyruvate kinase: pyk (CDVA01_1428).
Pyruvate <=> Acetyl-CoA. Pyruvate + CoA + NAD+ <=> Acetyl-CoA + CO2 + NADH + H+ (R00209, EC 1.2.1.104). Catalysed by pyruvate dehydrogenase E1 component: aceE (CDVA01_1547); dihydrolipoyl dehydrogenase: lpd (CDVA01_0260); pyruvate dehydrogenase E2 component (dihydrolipoyllysine-residue acetyltransferase): sucB (CDVA01_1512).
Pyruvate <=> Acetyl-CoA. Acetyl-CoA + Formate <=> CoA + Pyruvate (R00212, EC 2.3.1.54). Catalysed by formate C-acetyltransferase: pflB (CDVA01_0273).
Succinate semialdehyde <=> Succinate. Succinate semialdehyde + NAD+ + H2O <=> Succinate + NADH + H+ (R00713, EC 1.2.1.16). Catalysed by succinate-semialdehyde dehydrogenase / glutarate-semialdehyde dehydrogenase: CDVA01_0713, CDVA01_2151.
Succinate semialdehyde <=> Succinate. Succinate semialdehyde + NADP+ + H2O <=> Succinate + NADPH + H+ (R00714, EC 1.2.1.16, 1.2.1.79). Catalysed by succinate-semialdehyde dehydrogenase / glutarate-semialdehyde dehydrogenase: CDVA01_0713, CDVA01_2151.
Oxaloacetate <=> Phosphoenolpyruvate. GTP + Oxaloacetate <=> GDP + Phosphoenolpyruvate + CO2 (R00431, EC 4.1.1.32). Catalysed by phosphoenolpyruvate carboxykinase (GTP): pck (CDVA01_1989).
Oxaloacetate <=> Phosphoenolpyruvate. ITP + Oxaloacetate <=> IDP + Phosphoenolpyruvate + CO2 (R00726, EC 4.1.1.32). Catalysed by phosphoenolpyruvate carboxykinase (GTP): pck.
2-Oxoglutarate <=> Succinyl-CoA. 2-Oxoglutarate + CoA + NAD+ <=> Succinyl-CoA + CO2 + NADH + H+ (R08549, EC 1.2.1.105). Catalysed by dihydrolipoyl dehydrogenase: lpd; multifunctional 2-oxoglutarate metabolism enzyme: sucA (CDVA01_0873).
L-Glutamate <=> L-Glutamyl-tRNA(Glu). tRNA(Glu) + L-Glutamate + ATP <=> L-Glutamyl-tRNA(Glu) + Diphosphate + AMP (R05578, EC 6.1.1.17). Catalysed by glutamyl-tRNA synthetase: gltX (CDVA01_0153), gltS (CDVA01_0988).
L-Glutamyl-tRNA(Glu) <=> (S)-4-Amino-5-oxopentanoate. L-Glutamyl-tRNA(Glu) + NADPH + H+ <=> (S)-4-Amino-5-oxopentanoate + tRNA(Glu) + NADP+ (R04109, EC 1.2.1.70). Catalysed by glutamyl-tRNA reductase: hemA (CDVA01_0294).
(S)-4-Amino-5-oxopentanoate <=> 5-Aminolevulinate. 5-Aminolevulinate <=> (S)-4-Amino-5-oxopentanoate (R02272, EC 5.4.3.8). Catalysed by glutamate-1-semialdehyde 2,1-aminomutase: hemL (CDVA01_0303).
5-Aminolevulinate <=> Porphobilinogen. 2 5-Aminolevulinate <=> Porphobilinogen + 2 H2O (R00036, EC 4.2.1.24). Catalysed by porphobilinogen synthase: hemB (CDVA01_0297).
Porphobilinogen <=> Hydroxymethylbilane. 4 Porphobilinogen + H2O <=> Hydroxymethylbilane + 4 Ammonia (R00084, EC 2.5.1.61). Catalysed by hydroxymethylbilane synthase: hemC (CDVA01_0295).
Hydroxymethylbilane <=> Uroporphyrinogen III. Hydroxymethylbilane <=> Uroporphyrinogen III + H2O (R03165, EC 4.2.1.75). Catalysed by uroporphyrinogen III methyltransferase / synthase: hemD (CDVA01_0296).
Uroporphyrinogen III <=> Precorrin 2. 2 S-Adenosyl-L-methionine + Uroporphyrinogen III <=> 2 S-Adenosyl-L-homocysteine + Precorrin 2 (R03194, EC 2.1.1.107). Catalysed by uroporphyrin-III C-methyltransferase: CDVA01_1367; uroporphyrinogen III methyltransferase / synthase: hemD.
3-Phospho-D-glycerate <=> 3-Phosphonooxypyruvate. 3-Phospho-D-glycerate + NAD+ <=> 3-Phosphonooxypyruvate + NADH + H+ (R01513, EC 1.1.1.95). Catalysed by D-3-phosphoglycerate dehydrogenase / 2-oxoglutarate reductase: serA (CDVA01_0977).
D-Fructose 6-phosphate <=> D-Fructose 1,6-bisphosphate. Diphosphate + D-Fructose 6-phosphate <=> Orthophosphate + D-Fructose 1,6-bisphosphate (R00764, EC 2.7.1.90). Catalysed by ATP-dependent phosphofructokinase / diphosphate-dependent phosphofructokinase: pfkA.
D-Ribose 5-phosphate <=> 5-Phospho-alpha-D-ribose 1-diphosphate. ATP + D-Ribose 5-phosphate <=> AMP + 5-Phospho-alpha-D-ribose 1-diphosphate (R01049, EC 2.7.6.1). Catalysed by ribose-phosphate pyrophosphokinase: prsA (CDVA01_0777).
L-Serine <=> O-Acetyl-L-serine. L-Serine + Acetyl-CoA <=> O-Acetyl-L-serine + CoA (R00586, EC 2.3.1.30). Catalysed by serine O-acetyltransferase: CDVA01_1737.
Hydrogen sulfide + O-Acetyl-L-serine <=> Acetate + L-Cysteine. O-Acetyl-L-serine + Hydrogen sulfide <=> L-Cysteine + Acetate (R00897, EC 2.5.1.47). Catalysed by cysteine synthase: cysK (CDVA01_1736).
L-Serine <=> 5,10-Methylenetetrahydromethanopterin. L-Serine + 5,6,7,8-Tetrahydromethanopterin <=> 5,10-Methylenetetrahydromethanopterin + Glycine + H2O (R09099, EC 2.1.2.1). Catalysed by glycine hydroxymethyltransferase: glyA.
2-Phospho-D-glycerate <=> 3-Phospho-D-glycerate (R01518, EC 5.4.2.11). Catalysed by 2,3-bisphosphoglycerate-dependent phosphoglycerate mutase: gpmA (CDVA01_0282).
alpha-D-Glucose 6-phosphate <=> beta-D-Fructose 6-phosphate (R02740, EC 5.3.1.9). Catalysed by glucose-6-phosphate isomerase: pgi.
D-Gluconic acid <=> 6-Phospho-D-gluconate. ATP + D-Gluconic acid <=> ADP + 6-Phospho-D-gluconate (R01737, EC 2.7.1.12). Catalysed by gluconokinase: gntK (CDVA01_0155).
L-Aspartate 4-semialdehyde <=> (2S,4S)-4-Hydroxy-2,3,4,5-tetrahydrodipicolinate. L-Aspartate 4-semialdehyde + Pyruvate <=> (2S,4S)-4-Hydroxy-2,3,4,5-tetrahydrodipicolinate + H2O (R10147, EC 4.3.3.7). Catalysed by 4-hydroxy-tetrahydrodipicolinate synthase: CDVA01_0398, dapA1 (CDVA01_1347).
Ammonia <=> L-Glutamine. ATP + L-Glutamate + Ammonia <=> ADP + Orthophosphate + L-Glutamine (R00253, EC 6.3.1.2). Catalysed by glutamine synthetase: glnA1 (CDVA01_1517), glnA2 (CDVA01_1530).
3'-Phosphoadenylyl sulfate <=> Adenylyl sulfate. 3'-Phosphoadenylyl sulfate + H2O <=> Adenylyl sulfate + Orthophosphate (R00508, EC 3.1.3.7). Catalysed by 3'(2'), 5'-bisphosphate nucleotidase: cysQ (CDVA01_0706).
Thiosulfate <=> Sulfite. Thiosulfate + Cyanide ion <=> Sulfite + Thiocyanate (R01931, EC 2.8.1.1). Catalysed by thiosulfate/3-mercaptopyruvate sulfurtransferase: sseA (CDVA01_0538), CDVA01_1141, sseB (CDVA01_1918).
D-Glucose 1-phosphate <=> UDP-glucose. UTP + D-Glucose 1-phosphate <=> Diphosphate + UDP-glucose (R00289, EC 2.7.7.9). Catalysed by UTP--glucose-1-phosphate uridylyltransferase: galU (CDVA01_0741).
UDP-glucose <=> UDP-glucuronate. UDP-glucose + H2O + 2 NAD+ <=> UDP-glucuronate + 2 NADH + 2 H+ (R00286, EC 1.1.1.22). Catalysed by UDPglucose 6-dehydrogenase: CDVA01_1960.
O-Phospho-L-serine <=> L-Serine. O-Phospho-L-serine + H2O <=> L-Serine + Orthophosphate (R00582, EC 3.1.3.3). Catalysed by phosphoserine phosphatase: serB (CDVA01_1710).
Ethanol <=> Acetaldehyde. Ethanol + NAD+ <=> Acetaldehyde + NADH + H+ (R00754, EC 1.1.1.1). Catalysed by alcohol dehydrogenase, propanol-preferring: adhA (CDVA01_1934).
D-Fructose 1-phosphate <=> Glycerone phosphate. D-Fructose 1-phosphate <=> Glycerone phosphate + D-Glyceraldehyde (R02568, EC 4.1.2.13). Catalysed by fructose-bisphosphate aldolase, class II: fda.
alpha-D-Glucose <=> beta-D-Glucose (R01602, EC 5.1.3.3). Catalysed by aldose 1-epimerase: CDVA01_0882.
beta-D-Glucose <=> beta-D-Glucose 6-phosphate. ATP + beta-D-Glucose <=> ADP + beta-D-Glucose 6-phosphate (R01600, EC 2.7.1.2). Catalysed by glucokinase: CDVA01_0404, glk (CDVA01_1492).
beta-D-Glucose <=> beta-D-Glucose 6-phosphate. Polyphosphate + beta-D-Glucose <=> Polyphosphate + beta-D-Glucose 6-phosphate (R02187, EC 2.7.1.63). Catalysed by polyphosphate glucokinase: ppgK (CDVA01_1289).
alpha-D-Glucose <=> alpha-D-Glucose 6-phosphate. ATP + alpha-D-Glucose <=> ADP + alpha-D-Glucose 6-phosphate (R01786, EC 2.7.1.2). Catalysed by glucokinase: CDVA01_0404, glk.
alpha-D-Glucose <=> alpha-D-Glucose 6-phosphate. Polyphosphate + alpha-D-Glucose <=> Polyphosphate + alpha-D-Glucose 6-phosphate (R02189, EC 2.7.1.63). Catalysed by polyphosphate glucokinase: ppgK.
D-Glucose 1-phosphate <=> alpha-D-Glucose 6-phosphate (R00959, EC 5.4.2.2). Catalysed by phosphoglucomutase: pgm (CDVA01_1729).
Benzoyl phosphate <=> Benzoate. Benzoyl phosphate + H2O <=> Benzoate + Orthophosphate (R01421, EC 3.6.1.7). Catalysed by acylphosphatase: CDVA01_1416.
L-Homoserine <=> O-Phospho-L-homoserine. ATP + L-Homoserine <=> ADP + O-Phospho-L-homoserine (R01771, EC 2.7.1.39). Catalysed by homoserine kinase: thrB (CDVA01_0908).
O-Phospho-L-homoserine <=> L-Threonine. O-Phospho-L-homoserine + H2O <=> L-Threonine + Orthophosphate (R01466, EC 4.2.3.1). Catalysed by threonine synthase: thrC (CDVA01_1525).
L-Homoserine <=> L-Aspartate 4-semialdehyde. L-Homoserine + NAD+ <=> L-Aspartate 4-semialdehyde + NADH + H+ (R01773, EC 1.1.1.3). Catalysed by homoserine dehydrogenase: hom (CDVA01_0907).
L-Homoserine <=> L-Aspartate 4-semialdehyde. L-Homoserine + NADP+ <=> L-Aspartate 4-semialdehyde + NADPH + H+ (R01775, EC 1.1.1.3). Catalysed by homoserine dehydrogenase: hom.
L-Homoserine <=> O-Succinyl-L-homoserine. Succinyl-CoA + L-Homoserine <=> CoA + O-Succinyl-L-homoserine (R01777, EC 2.3.1.46). Catalysed by homoserine O-acetyltransferase/O-succinyltransferase: metX (CDVA01_0511).
(S)-Lactate <=> Pyruvate. (S)-Lactate + NAD+ <=> Pyruvate + NADH + H+ (R00703, EC 1.1.1.27). Catalysed by L-lactate dehydrogenase: ldh1 (CDVA01_0320), ldh2 (CDVA01_2061).
N-Succinyl-LL-2,6-diaminoheptanedioate <=> LL-2,6-Diaminoheptanedioate. N-Succinyl-LL-2,6-diaminoheptanedioate + H2O <=> Succinate + LL-2,6-Diaminoheptanedioate (R02734, EC 3.5.1.18). Catalysed by succinyl-diaminopimelate desuccinylase: dapE (CDVA01_0853).
LL-2,6-Diaminoheptanedioate <=> meso-2,6-Diaminoheptanedioate (R02735, EC 5.1.1.7). Catalysed by diaminopimelate epimerase: dapF (CDVA01_1325).
meso-2,6-Diaminoheptanedioate <=> L-Lysine. meso-2,6-Diaminoheptanedioate <=> L-Lysine + CO2 (R00451, EC 4.1.1.20). Catalysed by diaminopimelate decarboxylase: lysA (CDVA01_0906).
D-Allose 6-phosphate <=> D-Allulose 6-phosphate (R09030, EC 5.3.1.6). Catalysed by ribose 5-phosphate isomerase B: rpi.
O-Phospho-L-serine <=> 3-Phosphonooxypyruvate. O-Phospho-L-serine + 2-Oxoglutarate <=> 3-Phosphonooxypyruvate + L-Glutamate (R04173, EC 2.6.1.52). Catalysed by phosphoserine aminotransferase: serC (CDVA01_0670).
2,3,4,5-Tetrahydrodipicolinate <=> (2S,4S)-4-Hydroxy-2,3,4,5-tetrahydrodipicolinate. 2,3,4,5-Tetrahydrodipicolinate + NAD+ + H2O <=> (2S,4S)-4-Hydroxy-2,3,4,5-tetrahydrodipicolinate + NADH + H+ (R04198, EC 1.17.1.8). Catalysed by 4-hydroxy-tetrahydrodipicolinate reductase: dapB (CDVA01_1349).
2,3,4,5-Tetrahydrodipicolinate <=> (2S,4S)-4-Hydroxy-2,3,4,5-tetrahydrodipicolinate. 2,3,4,5-Tetrahydrodipicolinate + NADP+ + H2O <=> (2S,4S)-4-Hydroxy-2,3,4,5-tetrahydrodipicolinate + NADPH + H+ (R04199, EC 1.17.1.8). Catalysed by 4-hydroxy-tetrahydrodipicolinate reductase: dapB.
2,3,4,5-Tetrahydrodipicolinate <=> N-Succinyl-2-L-amino-6-oxoheptanedioate. Succinyl-CoA + 2,3,4,5-Tetrahydrodipicolinate + H2O <=> CoA + N-Succinyl-2-L-amino-6-oxoheptanedioate (R04365, EC 2.3.1.117). Catalysed by 2,3,4,5-tetrahydropyridine-2,6-dicarboxylate N-succinyltransferase: dapD (CDVA01_0850), CDVA01_0852.
N-Succinyl-LL-2,6-diaminoheptanedioate <=> N-Succinyl-2-L-amino-6-oxoheptanedioate. N-Succinyl-LL-2,6-diaminoheptanedioate + 2-Oxoglutarate <=> N-Succinyl-2-L-amino-6-oxoheptanedioate + L-Glutamate (R04475, EC 2.6.1.17). Catalysed by acetylornithine/N-succinyldiaminopimelate aminotransferase: argD (CDVA01_1042); N-succinyldiaminopimelate aminotransferase: CDVA01_0654.
trans-3-Chloro-2-propene-1-ol <=> trans-3-Chloroallyl aldehyde. trans-3-Chloro-2-propene-1-ol + NAD+ <=> trans-3-Chloroallyl aldehyde + NADH + H+ (R05233, EC 1.1.1.1). Catalysed by alcohol dehydrogenase, propanol-preferring: adhA.
cis-3-Chloro-2-propene-1-ol <=> cis-3-Chloroallyl aldehyde. cis-3-Chloro-2-propene-1-ol + NAD+ <=> cis-3-Chloroallyl aldehyde + NADH + H+ (R05234, EC 1.1.1.1). Catalysed by alcohol dehydrogenase, propanol-preferring: adhA.
1-Hydroxymethylnaphthalene <=> 1-Naphthaldehyde. 1-Hydroxymethylnaphthalene + NAD+ <=> 1-Naphthaldehyde + NADH + H+ (R06917, EC 1.1.1.1). Catalysed by alcohol dehydrogenase, propanol-preferring: adhA.
(2-Naphthyl)methanol <=> 2-Naphthaldehyde. (2-Naphthyl)methanol + NAD+ <=> 2-Naphthaldehyde + NADH + H+ (R06927, EC 1.1.1.1). Catalysed by alcohol dehydrogenase, propanol-preferring: adhA.
Trinitrotoluene <=> 4-Hydroxylamino-2,6-dinitrotoluene. Trinitrotoluene + 2 NADPH + 2 H+ <=> 4-Hydroxylamino-2,6-dinitrotoluene + 2 NADP+ + H2O (R08014, EC 1.-.-.-). Catalysed by N-ethylmaleimide reductase: CDVA01_1860.
2,4-Diamino-6-nitrotoluene <=> 2,4-Diamino-6-hydroxylaminotoluene (R08034, EC 1.12.99.6). Catalysed by hydrogenase large subunit: CDVA01_0559; hydrogenase small subunit: CDVA01_0558.
Trinitrotoluene <=> 4-Hydroxylamino-2,6-dinitrotoluene. Trinitrotoluene + 2 NADH + 2 H+ <=> 4-Hydroxylamino-2,6-dinitrotoluene + 2 NAD+ + H2O (R08017, EC 1.-.-.-). Catalysed by N-ethylmaleimide reductase: CDVA01_1860.
Trinitrotoluene <=> 2-Hydroxylamino-4,6-dinitrotoluene. Trinitrotoluene + 2 NADH + 2 H+ <=> 2-Hydroxylamino-4,6-dinitrotoluene + 2 NAD+ + H2O (R08042, EC 1.-.-.-). Catalysed by N-ethylmaleimide reductase: CDVA01_1860.
Methanesulfonic acid <=> Sulfite. Methanesulfonic acid + Reduced FMN + Oxygen <=> FMN + Sulfite + H2O + Formaldehyde (R10206, EC 1.14.14.34, 1.14.14.5). Catalysed by FMN reductase: CDVA01_1320.

Modules complete in this genome:
Pentose phosphate pathway (Pentose phosphate cycle) (M00004)
Pentose phosphate pathway, oxidative phase, glucose-6P => ribulose-5P (M00006)
Pentose phosphate pathway, non-oxidative phase, fructose-6P => ribose-5P (M00007)
Phosphate acetyltransferase-acetate kinase pathway, acetyl-CoA => acetate (M00579)
CAM (Crassulacean acid metabolism), dark (M00168)
